AGORA2 Salmonella enterica subsp enterica serovar Agona str 60 O 08: Urea cycle
Organism: Salmonella enterica subsp enterica serovar Agona str 60 O 08
8 reactions and 20 genes.

reaction | equation | compartment | EC | gene rule | PMID
N-acetylglutamate synthase | Acetyl-CoA + L-glutamate -> N-acetyl-L-glutamate(2-) + CoA + H+ | cytosol | 2.3.1.1 | 1265664.3.46_1.peg | -
Acetylornithine deacetylase, reversible | N(2)-acetyl-L-ornithine + H2O <-> Acetate + Ornithine | cytosol | 3.5.1.14, 3.5.1.16 | 1265664.3.1114.peg or 1265664.3.3144.peg or 1265664.3.564_10.peg | -
Glycine Amidinotransferase, Cytosolic | L-arginine + Glycine <-> guanidinoacetic acid + Ornithine | cytosol | 2.1.4.1 | SA60_RS26380 or WP_000130175.1 or SA60_RS23855 or SA60_RS22765 | -
ornithine carbamoyltransferase | Carbamoyl phosphate + Ornithine <-> L-citrulline + H+ + phosphate | cytosol | 2.1.3.3 | 1265664.3.795_21.peg or 1265664.3.801_21.peg | -
Ornithine Decarboxylase | H+ + Ornithine -> CO2 + Putrescine | cytosol | 4.1.1.17 | (SA60_RS18510 or SA60_RS07780 or WP_000839737.1 or WP_001292402.1) or (SA60_RS21195 or WP_000132306.1 or WP_000056587.1 or SA60_RS07300) | -
Spermidine Synthase | S-Adenosylmethioninamine + Putrescine -> 5-Methylthioadenosine + H+ + Spermidine | cytosol | 2.5.1.16 | SA60_RS25575 | -
N-acetyl-g-glutamyl-phosphate reductase | 2-acetamido-5-oxopentanoate + NADP+ + phosphate <-> N-acetyl-L-gamma-glutamyl phosphate(3-) + H+ + NADPH | cytosol | 1.2.1.38 | 1265664.3.3524.peg | -
L-Glutamate 5-Semialdehyde Dehydratase (Spontaneous) | L-Glutamate 5-semialdehyde -> 1-Pyrroline-5-carboxylate + H2O + H+ | cytosol | - | - | -

Genes: 1265664.3.46_1.peg, 1265664.3.1114.peg, 1265664.3.3144.peg, 1265664.3.564_10.peg, 1265664.3.3524.peg, SA60_RS26380, WP_000130175.1, SA60_RS23855, SA60_RS22765, 1265664.3.795_21.peg, 1265664.3.801_21.peg, SA60_RS18510, SA60_RS07780, WP_000839737.1, WP_001292402.1, SA60_RS21195, WP_000132306.1, WP_000056587.1, SA60_RS07300, SA60_RS25575